HepG2_ecModel_batch (SysBioChalmers/EnzymeConstrained_humanModels): Transport, extracellular (part 5 of 5)
Organism: an organism or community that the file does not name
1276 reactions and 126 genes.
The model file names no subsystems; reactions are grouped by the subsystem or pathway that their identifiers have in BiGG, VMH, KEGG or MetaCyc, so a group may be only a fragment of its pathway.

- (R)-3-hydroxybutanoate [extracellular] + AKG [cytosol] => (R)-3-hydroxybutanoate [cytosol] + AKG [extracellular]. (reversible), encoded by SLC16A6 or SLC16A3 or SLC16A1 or SLC16A4 or SLC16A5.
- (R)-3-hydroxybutanoate [cytosol] + acetate [extracellular] => (R)-3-hydroxybutanoate [extracellular] + acetate [cytosol]. HMR_6036, encoded by SLC16A6 or SLC16A3 or SLC16A1 or SLC16A4 or SLC16A5.
- (R)-3-hydroxybutanoate [extracellular] + acetate [cytosol] => (R)-3-hydroxybutanoate [cytosol] + acetate [extracellular]. (reversible), encoded by SLC16A6 or SLC16A3 or SLC16A1 or SLC16A4 or SLC16A5.
- (R)-3-hydroxybutanoate [cytosol] + formate [extracellular] => (R)-3-hydroxybutanoate [extracellular] + formate [cytosol]. HMR_6041, encoded by SLC16A6 or SLC16A3 or SLC16A1 or SLC16A4 or SLC16A5.
- (R)-3-hydroxybutanoate [extracellular] + formate [cytosol] => (R)-3-hydroxybutanoate [cytosol] + formate [extracellular]. (reversible), encoded by SLC16A6 or SLC16A3 or SLC16A1 or SLC16A4 or SLC16A5.
- (R)-3-hydroxybutanoate [cytosol] + propanoate [extracellular] => (R)-3-hydroxybutanoate [extracellular] + propanoate [cytosol]. HMR_6045, encoded by SLC16A6 or SLC16A3 or SLC16A1 or SLC16A4 or SLC16A5.
- (R)-3-hydroxybutanoate [extracellular] + propanoate [cytosol] => (R)-3-hydroxybutanoate [cytosol] + propanoate [extracellular]. (reversible), encoded by SLC16A6 or SLC16A3 or SLC16A1 or SLC16A4 or SLC16A5.
- (R)-3-hydroxybutanoate [cytosol] + acetoacetate [extracellular] => (R)-3-hydroxybutanoate [extracellular] + acetoacetate [cytosol]. HMR_6047, encoded by SLC16A6 or SLC16A3 or SLC16A1 or SLC16A4 or SLC16A5.
- (R)-3-hydroxybutanoate [extracellular] + acetoacetate [cytosol] => (R)-3-hydroxybutanoate [cytosol] + acetoacetate [extracellular]. (reversible), encoded by SLC16A6 or SLC16A3 or SLC16A1 or SLC16A4 or SLC16A5.
- (R)-3-hydroxybutanoate [cytosol] + L-lactate [extracellular] => (R)-3-hydroxybutanoate [extracellular] + L-lactate [cytosol]. HMR_6050, encoded by SLC16A6 or SLC16A3 or SLC16A1 or SLC16A4 or SLC16A5.
- (R)-3-hydroxybutanoate [extracellular] + L-lactate [cytosol] => (R)-3-hydroxybutanoate [cytosol] + L-lactate [extracellular]. (reversible), encoded by SLC16A6 or SLC16A3 or SLC16A1 or SLC16A4 or SLC16A5.
- (R)-3-hydroxybutanoate [cytosol] + butyrate [extracellular] => (R)-3-hydroxybutanoate [extracellular] + butyrate [cytosol]. HMR_6052, encoded by SLC16A6 or SLC16A3 or SLC16A1 or SLC16A4 or SLC16A5.
- (R)-3-hydroxybutanoate [extracellular] + butyrate [cytosol] => (R)-3-hydroxybutanoate [cytosol] + butyrate [extracellular]. (reversible), encoded by SLC16A6 or SLC16A3 or SLC16A1 or SLC16A4 or SLC16A5.
- (R)-3-hydroxybutanoate [cytosol] + retinoate [extracellular] => (R)-3-hydroxybutanoate [extracellular] + retinoate [cytosol]. HMR_6053, encoded by SLC16A6 or SLC16A3 or SLC16A1 or SLC16A4 or SLC16A5.
- (R)-3-hydroxybutanoate [extracellular] + retinoate [cytosol] => (R)-3-hydroxybutanoate [cytosol] + retinoate [extracellular]. (reversible), encoded by SLC16A6 or SLC16A3 or SLC16A1 or SLC16A4 or SLC16A5.
- acetoacetate [cytosol] + retinoate [extracellular] => acetoacetate [extracellular] + retinoate [cytosol]. HMR_6005, encoded by SLC16A6 or SLC16A3 or SLC16A1 or SLC16A4 or SLC16A5.
- acetoacetate [extracellular] + L-lactate [cytosol] => acetoacetate [cytosol] + L-lactate [extracellular]. HMR_6004, encoded by SLC16A6 or SLC16A3 or SLC16A1 or SLC16A4 or SLC16A5.
- acetoacetate [cytosol] + propanoate [extracellular] => acetoacetate [extracellular] + propanoate [cytosol]. HMR_6003, encoded by SLC16A6 or SLC16A3 or SLC16A1 or SLC16A4 or SLC16A5.
- 2-hydroxybutyrate [cytosol] + acetoacetate [extracellular] => 2-hydroxybutyrate [extracellular] + acetoacetate [cytosol]. HMR_6006, encoded by SLC16A6 or SLC16A3 or SLC16A1 or SLC16A4 or SLC16A5.
- 2-hydroxybutyrate [extracellular] + H+ [extracellular] => 2-hydroxybutyrate [cytosol] + H+ [cytosol]. HMR_8075, encoded by SLC16A3 or SLC16A1.
- 2-hydroxybutyrate [cytosol] + pyruvate [extracellular] => 2-hydroxybutyrate [extracellular] + pyruvate [cytosol]. HMR_6007, encoded by SLC16A6 or SLC16A3 or SLC16A1 or SLC16A4 or SLC16A5.
- 2-hydroxybutyrate [extracellular] + acetoacetate [cytosol] => 2-hydroxybutyrate [cytosol] + acetoacetate [extracellular]. (reversible), encoded by SLC16A6 or SLC16A3 or SLC16A1 or SLC16A4 or SLC16A5.
- 2-hydroxybutyrate [cytosol] + formate [extracellular] => 2-hydroxybutyrate [extracellular] + formate [cytosol]. HMR_6009, encoded by SLC16A6 or SLC16A3 or SLC16A1 or SLC16A4 or SLC16A5.
- 2-hydroxybutyrate [extracellular] + pyruvate [cytosol] => 2-hydroxybutyrate [cytosol] + pyruvate [extracellular]. (reversible), encoded by SLC16A6 or SLC16A3 or SLC16A1 or SLC16A4 or SLC16A5.
- 2-hydroxybutyrate [cytosol] + propanoate [extracellular] => 2-hydroxybutyrate [extracellular] + propanoate [cytosol]. HMR_6010, encoded by SLC16A6 or SLC16A3 or SLC16A1 or SLC16A4 or SLC16A5.
- 2-hydroxybutyrate [extracellular] + acetate [cytosol] => 2-hydroxybutyrate [cytosol] + acetate [extracellular]. (reversible), encoded by SLC16A6 or SLC16A3 or SLC16A1 or SLC16A4 or SLC16A5.
- 2-hydroxybutyrate [cytosol] + L-lactate [extracellular] => 2-hydroxybutyrate [extracellular] + L-lactate [cytosol]. HMR_6011, encoded by SLC16A6 or SLC16A3 or SLC16A1 or SLC16A4 or SLC16A5.
- 2-hydroxybutyrate [extracellular] + formate [cytosol] => 2-hydroxybutyrate [cytosol] + formate [extracellular]. (reversible), encoded by SLC16A6 or SLC16A3 or SLC16A1 or SLC16A4 or SLC16A5.
- 2-hydroxybutyrate [cytosol] + butyrate [extracellular] => 2-hydroxybutyrate [extracellular] + butyrate [cytosol]. HMR_6012, encoded by SLC16A6 or SLC16A3 or SLC16A1 or SLC16A4 or SLC16A5.
- 2-hydroxybutyrate [extracellular] + propanoate [cytosol] => 2-hydroxybutyrate [cytosol] + propanoate [extracellular]. (reversible), encoded by SLC16A6 or SLC16A3 or SLC16A1 or SLC16A4 or SLC16A5.
- 2-hydroxybutyrate [cytosol] + retinoate [extracellular] => 2-hydroxybutyrate [extracellular] + retinoate [cytosol]. HMR_6013, encoded by SLC16A6 or SLC16A3 or SLC16A1 or SLC16A4 or SLC16A5.
- 2-hydroxybutyrate [extracellular] + L-lactate [cytosol] => 2-hydroxybutyrate [cytosol] + L-lactate [extracellular]. (reversible), encoded by SLC16A6 or SLC16A3 or SLC16A1 or SLC16A4 or SLC16A5.
- 2-hydroxybutyrate [cytosol] + AKG [extracellular] => 2-hydroxybutyrate [extracellular] + AKG [cytosol]. HMR_6030, encoded by SLC16A6 or SLC16A3 or SLC16A1 or SLC16A4 or SLC16A5.
- 2-hydroxybutyrate [extracellular] + butyrate [cytosol] => 2-hydroxybutyrate [cytosol] + butyrate [extracellular]. (reversible), encoded by SLC16A6 or SLC16A3 or SLC16A1 or SLC16A4 or SLC16A5.
- (R)-3-hydroxybutanoate [extracellular] + 2-hydroxybutyrate [cytosol] => (R)-3-hydroxybutanoate [cytosol] + 2-hydroxybutyrate [extracellular]. (reversible), encoded by SLC16A6 or SLC16A3 or SLC16A1 or SLC16A4 or SLC16A5.
- 2-hydroxybutyrate [extracellular] + retinoate [cytosol] => 2-hydroxybutyrate [cytosol] + retinoate [extracellular]. (reversible), encoded by SLC16A6 or SLC16A3 or SLC16A1 or SLC16A4 or SLC16A5.
- pyruvate [cytosol] + retinoate [extracellular] => pyruvate [extracellular] + retinoate [cytosol]. HMR_6020, encoded by SLC16A6 or SLC16A3 or SLC16A1 or SLC16A4 or SLC16A5.
- H+ [extracellular] + pyruvate [extracellular] => H+ [cytosol] + pyruvate [cytosol]. HMR_4928, encoded by SLC16A6 or SLC16A3 or SLC16A1 or SLC16A4 or SLC16A5.
- acetoacetate [extracellular] + pyruvate [cytosol] => acetoacetate [cytosol] + pyruvate [extracellular]. (reversible), encoded by SLC16A6 or SLC16A3 or SLC16A1 or SLC16A4 or SLC16A5.
- acetoacetate [cytosol] + butyrate [extracellular] => acetoacetate [extracellular] + butyrate [cytosol]. HMR_6046, encoded by SLC16A6 or SLC16A3 or SLC16A1 or SLC16A4 or SLC16A5.
- acetoacetate [extracellular] + AKG [cytosol] => acetoacetate [cytosol] + AKG [extracellular]. HMR_6025, encoded by SLC16A6 or SLC16A3 or SLC16A1 or SLC16A4 or SLC16A5.
- acetate [extracellular] + acetoacetate [cytosol] => acetate [cytosol] + acetoacetate [extracellular]. (reversible), encoded by SLC16A6 or SLC16A3 or SLC16A1 or SLC16A4 or SLC16A5.
- acetate [cytosol] + formate [extracellular] => acetate [extracellular] + formate [cytosol]. HMR_6031, encoded by SLC16A6 or SLC16A3 or SLC16A1 or SLC16A4 or SLC16A5.
- acetate [extracellular] + AKG [cytosol] => acetate [cytosol] + AKG [extracellular]. HMR_6022, encoded by SLC16A6 or SLC16A3 or SLC16A1 or SLC16A4 or SLC16A5.
- acetate [cytosol] + propanoate [extracellular] => acetate [extracellular] + propanoate [cytosol]. HMR_6032, encoded by SLC16A6 or SLC16A3 or SLC16A1 or SLC16A4 or SLC16A5.
- acetate [extracellular] + L-lactate [cytosol] => acetate [cytosol] + L-lactate [extracellular]. HMR_6033, encoded by SLC16A6 or SLC16A3 or SLC16A1 or SLC16A4 or SLC16A5.
- acetate [cytosol] + butyrate [extracellular] => acetate [extracellular] + butyrate [cytosol]. HMR_6034, encoded by SLC16A6 or SLC16A3 or SLC16A1 or SLC16A4 or SLC16A5.
- acetate [extracellular] + pyruvate [cytosol] => acetate [cytosol] + pyruvate [extracellular]. (reversible), encoded by SLC16A6 or SLC16A3 or SLC16A1 or SLC16A4 or SLC16A5.
- acetate [cytosol] + retinoate [extracellular] => acetate [extracellular] + retinoate [cytosol]. HMR_6035, encoded by SLC16A6 or SLC16A3 or SLC16A1 or SLC16A4 or SLC16A5.
- acetate [extracellular] + formate [cytosol] => acetate [cytosol] + formate [extracellular]. (reversible), encoded by SLC16A6 or SLC16A3 or SLC16A1 or SLC16A4 or SLC16A5.
- acetate [cytosol] + AKG [extracellular] => acetate [extracellular] + AKG [cytosol]. (reversible), encoded by SLC16A6 or SLC16A3 or SLC16A1 or SLC16A4 or SLC16A5.
- acetate [extracellular] + propanoate [cytosol] => acetate [cytosol] + propanoate [extracellular]. (reversible), encoded by SLC16A6 or SLC16A3 or SLC16A1 or SLC16A4 or SLC16A5.
- acetate [cytosol] + L-lactate [extracellular] => acetate [extracellular] + L-lactate [cytosol]. (reversible), encoded by SLC16A6 or SLC16A3 or SLC16A1 or SLC16A4 or SLC16A5.
- acetate [extracellular] + butyrate [cytosol] => acetate [cytosol] + butyrate [extracellular]. (reversible), encoded by SLC16A6 or SLC16A3 or SLC16A1 or SLC16A4 or SLC16A5.
- AKG [cytosol] + butyrate [extracellular] => AKG [extracellular] + butyrate [cytosol]. HMR_6027, encoded by SLC16A6 or SLC16A3 or SLC16A1 or SLC16A4 or SLC16A5.
- AKG [extracellular] + Na+ [extracellular] => AKG [cytosol] + Na+ [cytosol]. HMR_4933, encoded by SLC25A19.
- AKG [cytosol] + pyruvate [extracellular] => AKG [extracellular] + pyruvate [cytosol]. HMR_6014, encoded by SLC16A6 or SLC16A3 or SLC16A1 or SLC16A4 or SLC16A5.
- AKG [extracellular] + 3 Na+ [extracellular] => AKG [cytosol] + 3 Na+ [cytosol]. HMR_5992, encoded by SLC13A3.
- AKG [cytosol] + formate [extracellular] => AKG [extracellular] + formate [cytosol]. HMR_6023, encoded by SLC16A6 or SLC16A3 or SLC16A1 or SLC16A4 or SLC16A5.
- AKG [extracellular] + pyruvate [cytosol] => AKG [cytosol] + pyruvate [extracellular]. (reversible), encoded by SLC16A6 or SLC16A3 or SLC16A1 or SLC16A4 or SLC16A5.
- AKG [cytosol] + propanoate [extracellular] => AKG [extracellular] + propanoate [cytosol]. HMR_6024, encoded by SLC16A6 or SLC16A3 or SLC16A1 or SLC16A4 or SLC16A5.
- AKG [extracellular] + formate [cytosol] => AKG [cytosol] + formate [extracellular]. (reversible), encoded by SLC16A6 or SLC16A3 or SLC16A1 or SLC16A4 or SLC16A5.
- AKG [cytosol] + L-lactate [extracellular] => AKG [extracellular] + L-lactate [cytosol]. HMR_6026, encoded by SLC16A6 or SLC16A3 or SLC16A1 or SLC16A4 or SLC16A5.
- AKG [extracellular] + propanoate [cytosol] => AKG [cytosol] + propanoate [extracellular]. (reversible), encoded by SLC16A6 or SLC16A3 or SLC16A1 or SLC16A4 or SLC16A5.
- AKG [cytosol] + retinoate [extracellular] => AKG [extracellular] + retinoate [cytosol]. HMR_6028, encoded by SLC16A6 or SLC16A3 or SLC16A1 or SLC16A4 or SLC16A5.
- acetoacetate [cytosol] + AKG [extracellular] => acetoacetate [extracellular] + AKG [cytosol]. (reversible), encoded by SLC16A6 or SLC16A3 or SLC16A1 or SLC16A4 or SLC16A5.
- acetoacetate [extracellular] + formate [cytosol] => acetoacetate [cytosol] + formate [extracellular]. (reversible), encoded by SLC16A6 or SLC16A3 or SLC16A1 or SLC16A4 or SLC16A5.
- acetoacetate [cytosol] + L-lactate [extracellular] => acetoacetate [extracellular] + L-lactate [cytosol]. (reversible), encoded by SLC16A6 or SLC16A3 or SLC16A1 or SLC16A4 or SLC16A5.
- acetoacetate [extracellular] + propanoate [cytosol] => acetoacetate [cytosol] + propanoate [extracellular]. (reversible), encoded by SLC16A6 or SLC16A3 or SLC16A1 or SLC16A4 or SLC16A5.
- formate [cytosol] + propanoate [extracellular] => formate [extracellular] + propanoate [cytosol]. HMR_6037, encoded by SLC16A6 or SLC16A3 or SLC16A1 or SLC16A4 or SLC16A5.
- formate [extracellular] + L-lactate [cytosol] => formate [cytosol] + L-lactate [extracellular]. HMR_6038, encoded by SLC16A6 or SLC16A3 or SLC16A1 or SLC16A4 or SLC16A5.
- formate [cytosol] + pyruvate [extracellular] => formate [extracellular] + pyruvate [cytosol]. HMR_6016, encoded by SLC16A6 or SLC16A3 or SLC16A1 or SLC16A4 or SLC16A5.
- butyrate [cytosol] + formate [extracellular] => butyrate [extracellular] + formate [cytosol]. HMR_6039, encoded by SLC16A6 or SLC16A3 or SLC16A1 or SLC16A4 or SLC16A5.
- butyrate [extracellular] + L-lactate [cytosol] => butyrate [cytosol] + L-lactate [extracellular]. HMR_6048, encoded by SLC16A6 or SLC16A3 or SLC16A1 or SLC16A4 or SLC16A5.
- butyrate [cytosol] + pyruvate [extracellular] => butyrate [extracellular] + pyruvate [cytosol]. HMR_6019, encoded by SLC16A6 or SLC16A3 or SLC16A1 or SLC16A4 or SLC16A5.
- butyrate [extracellular] + pyruvate [cytosol] => butyrate [cytosol] + pyruvate [extracellular]. (reversible), encoded by SLC16A6 or SLC16A3 or SLC16A1 or SLC16A4 or SLC16A5.
- butyrate [cytosol] + propanoate [extracellular] => butyrate [extracellular] + propanoate [cytosol]. HMR_6043, encoded by SLC16A6 or SLC16A3 or SLC16A1 or SLC16A4 or SLC16A5.
- butyrate [extracellular] + formate [cytosol] => butyrate [cytosol] + formate [extracellular]. (reversible), encoded by SLC16A6 or SLC16A3 or SLC16A1 or SLC16A4 or SLC16A5.
- butyrate [cytosol] + retinoate [extracellular] => butyrate [extracellular] + retinoate [cytosol]. HMR_6051, encoded by SLC16A6 or SLC16A3 or SLC16A1 or SLC16A4 or SLC16A5.
- butyrate [extracellular] + propanoate [cytosol] => butyrate [cytosol] + propanoate [extracellular]. (reversible), encoded by SLC16A6 or SLC16A3 or SLC16A1 or SLC16A4 or SLC16A5.
- AKG [extracellular] + butyrate [cytosol] => AKG [cytosol] + butyrate [extracellular]. (reversible), encoded by SLC16A6 or SLC16A3 or SLC16A1 or SLC16A4 or SLC16A5.
- AKG [cytosol] + dehydroepiandrosterone sulfate [extracellular] => AKG [extracellular] + dehydroepiandrosterone sulfate [cytosol]. HMR 9623, encoded by SLC22A7 or SLC22A11.
- AKG [extracellular] + L-lactate [cytosol] => AKG [cytosol] + L-lactate [extracellular]. (reversible), encoded by SLC16A6 or SLC16A3 or SLC16A1 or SLC16A4 or SLC16A5.
- AKG [cytosol] + estrone 3-sulfate [extracellular] => AKG [extracellular] + estrone 3-sulfate [cytosol]. HMR 9624, encoded by SLC22A7 or SLC22A11.
- AKG [extracellular] + retinoate [cytosol] => AKG [cytosol] + retinoate [extracellular]. (reversible), encoded by SLC16A6 or SLC16A3 or SLC16A1 or SLC16A4 or SLC16A5.
- 2-hydroxybutyrate [extracellular] + AKG [cytosol] => 2-hydroxybutyrate [cytosol] + AKG [extracellular]. (reversible), encoded by SLC16A6 or SLC16A3 or SLC16A1 or SLC16A4 or SLC16A5.
- formate [cytosol] + retinoate [extracellular] => formate [extracellular] + retinoate [cytosol]. HMR_6040, encoded by SLC16A6 or SLC16A3 or SLC16A1 or SLC16A4 or SLC16A5.
- formate [extracellular] + pyruvate [cytosol] => formate [cytosol] + pyruvate [extracellular]. (reversible), encoded by SLC16A6 or SLC16A3 or SLC16A1 or SLC16A4 or SLC16A5.
- formate [cytosol] + L-lactate [extracellular] => formate [extracellular] + L-lactate [cytosol]. (reversible), encoded by SLC16A6 or SLC16A3 or SLC16A1 or SLC16A4 or SLC16A5.
- formate [extracellular] + propanoate [cytosol] => formate [cytosol] + propanoate [extracellular]. (reversible), encoded by SLC16A6 or SLC16A3 or SLC16A1 or SLC16A4 or SLC16A5.
- L-lactate [cytosol] + propanoate [extracellular] => L-lactate [extracellular] + propanoate [cytosol]. HMR_6042, encoded by SLC16A6 or SLC16A3 or SLC16A1 or SLC16A4 or SLC16A5.
- H+ [extracellular] + L-lactate [extracellular] => H+ [cytosol] + L-lactate [cytosol]. HMR_5998, encoded by SLC16A6 or SLC16A3 or SLC16A1 or SLC16A4 or SLC16A5.
- L-lactate [cytosol] + pyruvate [extracellular] => L-lactate [extracellular] + pyruvate [cytosol]. HMR_6018, encoded by SLC16A6 or SLC16A3 or SLC16A1 or SLC16A4 or SLC16A5.
- L-lactate [extracellular] + pyruvate [cytosol] => L-lactate [cytosol] + pyruvate [extracellular]. (reversible), encoded by SLC16A6 or SLC16A3 or SLC16A1 or SLC16A4 or SLC16A5.
- L-lactate [cytosol] + retinoate [extracellular] => L-lactate [extracellular] + retinoate [cytosol]. HMR_6049, encoded by SLC16A6 or SLC16A3 or SLC16A1 or SLC16A4 or SLC16A5.
- L-lactate [extracellular] + propanoate [cytosol] => L-lactate [cytosol] + propanoate [extracellular]. (reversible), encoded by SLC16A6 or SLC16A3 or SLC16A1 or SLC16A4 or SLC16A5.
- propanoate [extracellular] + pyruvate [cytosol] => propanoate [cytosol] + pyruvate [extracellular]. (reversible), encoded by SLC16A6 or SLC16A3 or SLC16A1 or SLC16A4 or SLC16A5.
- propanoate [cytosol] + pyruvate [extracellular] => propanoate [extracellular] + pyruvate [cytosol]. HMR_6017, encoded by SLC16A6 or SLC16A3 or SLC16A1 or SLC16A4 or SLC16A5.
- propanoate [extracellular] + retinoate [cytosol] => propanoate [cytosol] + retinoate [extracellular]. (reversible), encoded by SLC16A6 or SLC16A3 or SLC16A1 or SLC16A4 or SLC16A5.
- propanoate [cytosol] + retinoate [extracellular] => propanoate [extracellular] + retinoate [cytosol]. HMR_6044, encoded by SLC16A6 or SLC16A3 or SLC16A1 or SLC16A4 or SLC16A5.
- acetoacetate [extracellular] + retinoate [cytosol] => acetoacetate [cytosol] + retinoate [extracellular]. (reversible), encoded by SLC16A6 or SLC16A3 or SLC16A1 or SLC16A4 or SLC16A5.
- pyruvate [extracellular] + retinoate [cytosol] => pyruvate [cytosol] + retinoate [extracellular]. (reversible), encoded by SLC16A6 or SLC16A3 or SLC16A1 or SLC16A4 or SLC16A5.
- acetate [extracellular] + retinoate [cytosol] => acetate [cytosol] + retinoate [extracellular]. (reversible), encoded by SLC16A6 or SLC16A3 or SLC16A1 or SLC16A4 or SLC16A5.
- formate [extracellular] + retinoate [cytosol] => formate [cytosol] + retinoate [extracellular]. (reversible), encoded by SLC16A6 or SLC16A3 or SLC16A1 or SLC16A4 or SLC16A5.
- L-lactate [extracellular] + retinoate [cytosol] => L-lactate [cytosol] + retinoate [extracellular]. (reversible), encoded by SLC16A6 or SLC16A3 or SLC16A1 or SLC16A4 or SLC16A5.
- butyrate [extracellular] + retinoate [cytosol] => butyrate [cytosol] + retinoate [extracellular]. (reversible), encoded by SLC16A6 or SLC16A3 or SLC16A1 or SLC16A4 or SLC16A5.
- acetoacetate [extracellular] + butyrate [cytosol] => acetoacetate [cytosol] + butyrate [extracellular]. (reversible), encoded by SLC16A6 or SLC16A3 or SLC16A1 or SLC16A4 or SLC16A5.
- butyrate [cytosol] + L-lactate [extracellular] => butyrate [extracellular] + L-lactate [cytosol]. (reversible), encoded by SLC16A6 or SLC16A3 or SLC16A1 or SLC16A4 or SLC16A5.
- beta-alanine [extracellular] + chloride [extracellular] + 2 Na+ [extracellular] => beta-alanine [cytosol] + chloride [cytosol] + 2 Na+ [cytosol]. HMR_9601, encoded by ENSG00000087916 or SLC6A6 or SLC6A9.
- beta-alanine [extracellular] + 2 chloride [extracellular] + 3 Na+ [extracellular] => beta-alanine [cytosol] + 2 chloride [cytosol] + 3 Na+ [cytosol]. HMR 9602, encoded by SLC6A12.
- betaine [extracellular] + 2 chloride [extracellular] + 3 Na+ [extracellular] => betaine [cytosol] + 2 chloride [cytosol] + 3 Na+ [cytosol]. HMR 9603, encoded by SLC6A12.
- 4-aminobutyrate [extracellular] + 2 chloride [extracellular] + 3 Na+ [extracellular] => 4-aminobutyrate [cytosol] + 2 chloride [cytosol] + 3 Na+ [cytosol]. HMR 9604, encoded by SLC6A12.
- 4-aminobutyrate [extracellular] + chloride [extracellular] + 2 Na+ [extracellular] => 4-aminobutyrate [cytosol] + chloride [cytosol] + 2 Na+ [cytosol]. HMR 9613, encoded by SLC6A11.
- estradiol-17beta 3-glucuronide [extracellular] + HCO3- [cytosol] => estradiol-17beta 3-glucuronide [cytosol] + HCO3- [extracellular]. HMR_7651, encoded by SLCO4A1.
- ATP [cytosol] + estradiol-17beta 3-glucuronide [cytosol] + H2O [cytosol] => ADP [cytosol] + estradiol-17beta 3-glucuronide [extracellular] + Pi [cytosol]. HMR_7650, encoded by ABCC4.
- 2 HCO3- [cytosol] + Na+ [cytosol] => 2 HCO3- [extracellular] + Na+ [extracellular]. HMR_8076, encoded by SLC4A7.
- 3 HCO3- [cytosol] + Na+ [cytosol] => 3 HCO3- [extracellular] + Na+ [extracellular]. HMR_8077, encoded by SLC4A7.
- dehydroepiandrosterone sulfate [extracellular] + HCO3- [cytosol] => dehydroepiandrosterone sulfate [cytosol] + HCO3- [extracellular]. HMR_8847, encoded by SLCO2B1.
- ATP [cytosol] + H2O [cytosol] + S-glutathionyl-ethacrynic acid [cytosol] => ADP [cytosol] + Pi [cytosol] + S-glutathionyl-ethacrynic acid [extracellular]. HMR_5445, encoded by ABCC5.
- ATP [cytosol] + H2O [cytosol] + S-glutathionyl-2-4-dinitrobenzene [cytosol] => ADP [cytosol] + Pi [cytosol] + S-glutathionyl-2-4-dinitrobenzene [extracellular]. HMR_5444, encoded by ABCC5.
- 2 K+ [cytosol] + 2 Na+ [extracellular] + serotonin [extracellular] => 2 K+ [extracellular] + 2 Na+ [cytosol] + serotonin [cytosol]. HMR_6244, encoded by SLC6A4.
- serotonin [cytosol] => serotonin [extracellular]. HMR_6243, encoded by SLC22A3 or SLC29A4.
- serotonin [extracellular] => serotonin [cytosol]. (reversible), encoded by SLC22A3 or SLC29A4.
- noradrenaline [extracellular] => noradrenaline [cytosol]. (reversible), encoded by SLC22A3 or SLC29A4.
- noradrenaline [cytosol] => noradrenaline [extracellular]. HMR_6241, encoded by SLC22A3 or SLC29A4.
- 2 ATP [cytosol] + 2 H2O [cytosol] + 3 noradrenaline [cytosol] => 2 ADP [cytosol] + 3 noradrenaline [extracellular] + 2 Pi [cytosol]. HMR_7637, encoded by SLC18A2.
- guanidine [cytosol] => guanidine [extracellular]. HMR 9581, encoded by SLC22A3.
- guanidine [extracellular] + H+ [extracellular] => guanidine [cytosol] + H+ [cytosol]. HMR 9582, encoded by SLC47A1.
- guanidine [extracellular] => guanidine [cytosol]. (reversible), encoded by SLC22A3.
- metformin [cytosol] => metformin [extracellular]. HMR 9583, encoded by SLC22A2 or SLC22A1.
- H+ [extracellular] + metformin [extracellular] => H+ [cytosol] + metformin [cytosol]. HMR 9584, encoded by SLC47A1.
- metformin [extracellular] => metformin [cytosol]. (reversible), encoded by SLC22A2 or SLC22A1.
- cholesterol [cytosol] => cholesterol [extracellular]. HMR_0018, encoded by NPC1L1.
- cholesterol [extracellular] => cholesterol [cytosol]. (reversible), encoded by NPC1L1.
- ATP [cytosol] + cholesterol [cytosol] + H2O [cytosol] => ADP [cytosol] + cholesterol [extracellular] + Pi [cytosol]. HMR_1911, encoded by ABCG5 or ABCG8 or ABCA1.
- glycerol [cytosol] => glycerol [extracellular]. HMR_0444, encoded by AQP3.
- glycerol [extracellular] => glycerol [cytosol]. (reversible), encoded by AQP3.
- glucosylceramide pool [cytosol] => glucosylceramide pool [extracellular]. HMR 0770, encoded by GLTP.
- glucosylceramide pool [extracellular] => glucosylceramide pool [cytosol]. (reversible), encoded by GLTP.
- leukotriene E4 [cytosol] => leukotriene E4 [extracellular]. HMR_1086, no gene assigned.
- leukotriene E4 [extracellular] => leukotriene E4 [cytosol]. (reversible), no gene assigned.
- O2- [cytosol] => O2- [extracellular]. HMR_3959, no gene assigned.
- O2- [extracellular] => O2- [cytosol]. (reversible), no gene assigned.
- xanthurenate [cytosol] => xanthurenate [extracellular]. HMR_4249, no gene assigned.
- xanthurenate [extracellular] => xanthurenate [cytosol]. (reversible), no gene assigned.
- fructose [cytosol] => fructose [extracellular]. HMR_4321, encoded by SLC2A9 or SLC2A11 or SLC2A8 or SLC2A2.
- fructose [extracellular] + Na+ [extracellular] => fructose [cytosol] + Na+ [cytosol]. HMR_8872, encoded by SLC5A9.
- fructose [extracellular] => fructose [cytosol]. (reversible), encoded by SLC2A9 or SLC2A11 or SLC2A8 or SLC2A2.
- galactose [cytosol] => galactose [extracellular]. HMR_4858, encoded by SLC2A3 or SLC2A1 or SLC2A8 or SLC2A2 or SLC2A10.
- galactose [extracellular] + Na+ [extracellular] => galactose [cytosol] + Na+ [cytosol]. HMR_8876, encoded by SLC5A9.
- galactose [extracellular] => galactose [cytosol]. (reversible), encoded by SLC2A3 or SLC2A1 or SLC2A8 or SLC2A2 or SLC2A10.
- inositol [cytosol] => inositol [extracellular]. HMR_4861, encoded by SLC2A13.
- inositol [extracellular] + Na+ [extracellular] => inositol [cytosol] + Na+ [cytosol]. HMR_8911, encoded by SLC5A3.
- inositol [extracellular] + 2 Na+ [extracellular] => inositol [cytosol] + 2 Na+ [cytosol]. HMR_8912, encoded by SLC5A11 or SLC5A3.
- H+ [extracellular] + inositol [extracellular] => H+ [cytosol] + inositol [cytosol]. HMR_9611, encoded by SLC2A13.
- inositol [extracellular] => inositol [cytosol]. (reversible), encoded by SLC2A13.
- cystine [extracellular] + glutamate [cytosol] => cystine [cytosol] + glutamate [extracellular]. HMR_4931, encoded by SLC7A11 or SLC3A2.
- glutamate [extracellular] + H+ [extracellular] + K+ [cytosol] + 3 Na+ [extracellular] => glutamate [cytosol] + H+ [cytosol] + K+ [extracellular] + 3 Na+ [cytosol]. HMR_4932, encoded by SLC1A2.
- glutamate [extracellular] + Na+ [extracellular] => glutamate [cytosol] + Na+ [cytosol]. HMR_5330, encoded by SLC1A2 or SLC25A20.
- UTP [cytosol] => UTP [extracellular]. HMR_4947, no gene assigned.
- UTP [extracellular] => UTP [cytosol]. (reversible), no gene assigned.
- choline [cytosol] => choline [extracellular]. HMR_4954, encoded by SLC44A1 or SLC44A2 or SLC44A5 or SLC44A3 or SLC22A5 or SLC44A4.
- choline [extracellular] => choline [cytosol]. (reversible), encoded by SLC44A1 or SLC44A2 or SLC44A5 or SLC44A3 or SLC22A5 or SLC44A4.
- mannose [cytosol] => mannose [extracellular]. HMR_4973, encoded by SLC2A3 or SLC2A1 or SLC2A2.
- mannose [extracellular] + Na+ [extracellular] => mannose [cytosol] + Na+ [cytosol]. HMR_4975, encoded by SLC5A9.
- mannose [extracellular] => mannose [cytosol]. (reversible), encoded by SLC2A3 or SLC2A1 or SLC2A2.
- spermidine [cytosol] => spermidine [extracellular]. HMR_4994, encoded by SLC22A1.
- spermidine [extracellular] => spermidine [cytosol]. (reversible), encoded by SLC22A1.
- histamine [cytosol] => histamine [extracellular]. HMR_4999, encoded by SLC22A3.
- histamine [extracellular] => histamine [cytosol]. (reversible), encoded by SLC22A3.
- 2 ATP [cytosol] + 2 H2O [cytosol] + 3 histamine [cytosol] => 2 ADP [cytosol] + 3 histamine [extracellular] + 2 Pi [cytosol]. HMR_7633, encoded by SLC18A2.
- ethanol [cytosol] => ethanol [extracellular]. HMR_5000, no gene assigned.
- ethanol [extracellular] => ethanol [cytosol]. (reversible), no gene assigned.
- cytidine [cytosol] => cytidine [extracellular]. HMR_5003, encoded by SLC29A1.
- cytidine [extracellular] => cytidine [cytosol]. (reversible), encoded by SLC29A1.
- deoxyuridine [cytosol] => deoxyuridine [extracellular]. HMR_5008, encoded by SLC29A1.
- deoxyuridine [extracellular] => deoxyuridine [cytosol]. (reversible), encoded by SLC29A1.
- pyridoxamine [cytosol] => pyridoxamine [extracellular]. HMR_5010, no gene assigned.
- pyridoxamine [extracellular] => pyridoxamine [cytosol]. (reversible), no gene assigned.
- glucose [cytosol] => glucose [extracellular]. HMR_5029, encoded by SLC2A3 or SLC2A9 or SLC2A1 or SLC2A11 or SLC2A8 or SLC5A2 or SLC2A6 or SLC2A2 or SLC2A14 or SLC2A4 or SLC2A10.
- glucose [extracellular] + Na+ [extracellular] => glucose [cytosol] + Na+ [cytosol]. HMR_5450, encoded by SLC5A9 or SLC5A2 or SLC5A11.
- glucose [extracellular] => glucose [cytosol]. (reversible), encoded by SLC2A3 or SLC2A9 or SLC2A1 or SLC2A11 or SLC2A8 or SLC5A2 or SLC2A6 or SLC2A2 or SLC2A14 or SLC2A4 or SLC2A10.
- adenosine [cytosol] => adenosine [extracellular]. HMR_5032, encoded by SLC29A1 or SLC29A4.
- adenosine [extracellular] => adenosine [cytosol]. (reversible), encoded by SLC29A1 or SLC29A4.
- thymidine [cytosol] => thymidine [extracellular]. HMR_5034, encoded by SLC29A1.
- thymidine [extracellular] => thymidine [cytosol]. (reversible), encoded by SLC29A1.
- uridine [cytosol] => uridine [extracellular]. HMR_5035, encoded by SLC29A1.
- uridine [extracellular] => uridine [cytosol]. (reversible), encoded by SLC29A1.
- guanosine [cytosol] => guanosine [extracellular]. HMR_5037, encoded by SLC29A1.
- guanosine [extracellular] => guanosine [cytosol]. (reversible), encoded by SLC29A1.
- inosine [cytosol] => inosine [extracellular]. HMR_5042, encoded by SLC29A1.
- inosine [extracellular] => inosine [cytosol]. (reversible), encoded by SLC29A1.
- albumin [cytosol] => albumin [extracellular]. HMR_5198, no gene assigned.
- albumin [extracellular] => albumin [cytosol]. (reversible), no gene assigned.
- methanol [cytosol] => methanol [extracellular]. HMR_5296, no gene assigned.
- methanol [extracellular] => methanol [cytosol]. (reversible), no gene assigned.
- ATP [cytosol] + H2O [cytosol] + urate [cytosol] => ADP [cytosol] + Pi [cytosol] + urate [extracellular]. HMR_5446, encoded by ABCC4.
- urate [extracellular] => urate [cytosol]. HMR_9198, encoded by SLC2A9.
- Fe2+ [extracellular] + H+ [extracellular] => Fe2+ [cytosol] + H+ [cytosol]. HMR_5987, encoded by SLC11A2 or SLC40A1.
- Fe2+ [cytosol] => Fe2+ [extracellular]. HMR_9197, encoded by SLC40A1.
- H+ [extracellular] + zinc [extracellular] => H+ [cytosol] + zinc [cytosol]. HMR_5989, encoded by SLC7A6 or SLC39A14 or SLC11A2 or SLC39A8 or SLC39A5 or SLC39A6 or SLC39A3 or SLC39A1 or SLC39A4 or SLC39A10.
- zinc [cytosol] => zinc [extracellular]. HMR_6370, encoded by SLC30A1.
- leukotriene A4 [cytosol] => leukotriene A4 [extracellular]. HMR_6254, no gene assigned.
- leukotriene A4 [extracellular] => leukotriene A4 [cytosol]. (reversible), no gene assigned.
- reverse triiodthyronine [cytosol] => reverse triiodthyronine [extracellular]. HMR_6257, encoded by SLCO4A1.
- reverse triiodthyronine [extracellular] => reverse triiodthyronine [cytosol]. (reversible), encoded by SLCO4A1.
- deoxyguanosine [cytosol] => deoxyguanosine [extracellular]. HMR_6366, encoded by SLC29A1.
- deoxyguanosine [extracellular] => deoxyguanosine [cytosol]. (reversible), encoded by SLC29A1.
- deoxyadenosine [cytosol] => deoxyadenosine [extracellular]. HMR_6367, encoded by SLC29A1.
- deoxyadenosine [extracellular] => deoxyadenosine [cytosol]. (reversible), encoded by SLC29A1.
- deoxycytidine [cytosol] => deoxycytidine [extracellular]. HMR_6368, encoded by SLC29A1.
- deoxycytidine [extracellular] => deoxycytidine [cytosol]. (reversible), encoded by SLC29A1.
- alpha-tocotrienol [cytosol] => alpha-tocotrienol [extracellular]. HMR_6424, no gene assigned.
- alpha-tocotrienol [extracellular] => alpha-tocotrienol [cytosol]. (reversible), no gene assigned.
- gamma-tocopherol [cytosol] => gamma-tocopherol [extracellular]. HMR_6462, no gene assigned.
- gamma-tocopherol [extracellular] => gamma-tocopherol [cytosol]. (reversible), no gene assigned.
- alpha-tocopherol [cytosol] => alpha-tocopherol [extracellular]. HMR_6474, no gene assigned.
- alpha-tocopherol [extracellular] => alpha-tocopherol [cytosol]. (reversible), no gene assigned.
- riboflavin [cytosol] => riboflavin [extracellular]. HMR_6505, no gene assigned.
- riboflavin [extracellular] => riboflavin [cytosol]. (reversible), no gene assigned.
- hydrogen-cyanide [cytosol] => hydrogen-cyanide [extracellular]. HMR_6516, no gene assigned.
- hydrogen-cyanide [extracellular] => hydrogen-cyanide [cytosol]. (reversible), no gene assigned.
- 3 adrenaline [cytosol] + 2 ATP [cytosol] + 2 H2O [cytosol] => 2 ADP [cytosol] + 3 adrenaline [extracellular] + 2 Pi [cytosol]. HMR_7635, encoded by SLC18A2.
- adrenaline [extracellular] => adrenaline [cytosol]. (reversible), encoded by SLC29A4.
- adrenaline [cytosol] => adrenaline [extracellular]. HMR_9192, encoded by SLC29A4.
- PNP [cytosol] => PNP [extracellular]. HMR_7690, no gene assigned.
- PNP [extracellular] => PNP [cytosol]. (reversible), no gene assigned.
- heme [cytosol] => heme [extracellular]. HMR_7735, encoded by SLC46A1.
- heme [extracellular] => heme [cytosol]. (reversible), encoded by SLC46A1.
- ethanolamine [cytosol] => ethanolamine [extracellular]. HMR_7896, no gene assigned.
- ethanolamine [extracellular] => ethanolamine [cytosol]. (reversible), no gene assigned.
- ITP [cytosol] => ITP [extracellular]. HMR 7898, no gene assigned.
- ITP [extracellular] => ITP [cytosol]. (reversible), no gene assigned.
- dITP [cytosol] => dITP [extracellular]. HMR 7900, no gene assigned.
- dITP [extracellular] => dITP [cytosol]. (reversible), no gene assigned.
- ADP-ribose [cytosol] => ADP-ribose [extracellular]. HMR_7905, no gene assigned.
- ADP-ribose [extracellular] => ADP-ribose [cytosol]. (reversible), no gene assigned.
- vitamin D2 [cytosol] => vitamin D2 [extracellular]. HMR_7994, no gene assigned.
- vitamin D2 [extracellular] => vitamin D2 [cytosol]. (reversible), no gene assigned.
- ebastine [cytosol] => ebastine [extracellular]. HMR_8057, no gene assigned.
- ebastine [extracellular] => ebastine [cytosol]. (reversible), no gene assigned.
- L-dopa [cytosol] => L-dopa [extracellular]. HMR_8081, encoded by SLC16A10.
- L-dopa [extracellular] => L-dopa [cytosol]. (reversible), encoded by SLC16A10.
- acetyl-CoA [cytosol] => acetyl-CoA [Golgi apparatus]. HMR_8225, encoded by SLC33A1.
- acetyl-CoA [Golgi apparatus] => acetyl-CoA [cytosol]. (reversible), encoded by SLC33A1.
- L-arabinose [cytosol] => L-arabinose [extracellular]. HMR_8340, no gene assigned.
- L-arabinose [extracellular] => L-arabinose [cytosol]. (reversible), no gene assigned.
- chitin-component [cytosol] => chitin-component [extracellular]. HMR 8374, no gene assigned.
- chitin-component [extracellular] => chitin-component [cytosol]. (reversible), no gene assigned.
- maltodecaose [cytosol] => maltodecaose [extracellular]. HMR 8567, no gene assigned.
- maltodecaose [extracellular] => maltodecaose [cytosol]. (reversible), no gene assigned.
- maltose [cytosol] => maltose [extracellular]. HMR_8586, encoded by SLC2A3.
- maltose [extracellular] => maltose [cytosol]. (reversible), encoded by SLC2A3.
- L-carnitine [cytosol] => L-carnitine [extracellular]. HMR_8676, encoded by SLC22A5.
- L-carnitine [extracellular] + Na+ [extracellular] => L-carnitine [cytosol] + Na+ [cytosol]. HMR_8677, encoded by SLC22A5.
- L-carnitine [extracellular] => L-carnitine [cytosol]. (reversible), encoded by SLC22A5.
- cortisol [cytosol] => cortisol [extracellular]. HMR_8678, no gene assigned.
- cortisol [extracellular] => cortisol [cytosol]. (reversible), no gene assigned.
- dehydroascorbic acid [cytosol] => dehydroascorbic acid [extracellular]. HMR_8846, encoded by SLC2A3 or SLC2A1 or SLC2A4.
- dehydroascorbic acid [extracellular] => dehydroascorbic acid [cytosol]. (reversible), encoded by SLC2A3 or SLC2A1 or SLC2A4.
- D-xylose [cytosol] => D-xylose [extracellular]. HMR_8867, encoded by SLC2A3.
- D-xylose [extracellular] => D-xylose [cytosol]. (reversible), encoded by SLC2A3.
- globoside [cytosol] => globoside [extracellular]. HMR_8878, no gene assigned.
- globoside [extracellular] => globoside [cytosol]. (reversible), no gene assigned.
- GQ1b [cytosol] => GQ1b [extracellular]. HMR_8901, no gene assigned.
- GQ1b [extracellular] => GQ1b [cytosol]. (reversible), no gene assigned.
- XTP [cytosol] => XTP [extracellular]. HMR_9173, no gene assigned.
- XTP [extracellular] => XTP [cytosol]. (reversible), no gene assigned.
- estriol [cytosol] => estriol [extracellular]. HMR 9176, no gene assigned.
- estriol [extracellular] => estriol [cytosol]. (reversible), no gene assigned.
- etiocholanolone [cytosol] => etiocholanolone [extracellular]. HMR 9178, no gene assigned.
- etiocholanolone [extracellular] => etiocholanolone [cytosol]. (reversible), no gene assigned.
- ADP-glucose [cytosol] => ADP-glucose [extracellular]. HMR_9183, no gene assigned.
- ADP-glucose [extracellular] => ADP-glucose [cytosol]. (reversible), no gene assigned.
- ADP-mannose [cytosol] => ADP-mannose [extracellular]. HMR 9184, no gene assigned.
- ADP-mannose [extracellular] => ADP-mannose [cytosol]. (reversible), no gene assigned.
- D-ribulose [cytosol] => D-ribulose [extracellular]. HMR 9185, no gene assigned.
- D-ribulose [extracellular] => D-ribulose [cytosol]. (reversible), no gene assigned.
- G00040 [cytosol] => G00040 [extracellular]. HMR_9643, no gene assigned.
- G00040 [extracellular] => G00040 [cytosol]. (reversible), no gene assigned.
- glycophosphatidylinositol-(GPI)-anchored-protein-precursor [cytosol] => glycophosphatidylinositol-(GPI)-anchored-protein-precursor [extracellular]. HMR_9731, no gene assigned.
- glycophosphatidylinositol-(GPI)-anchored-protein-precursor [extracellular] => glycophosphatidylinositol-(GPI)-anchored-protein-precursor [cytosol]. (reversible), no gene assigned.
- D-glucitol [cytosol] => D-glucitol [extracellular]. HMR_4312, encoded by ARCN1 or COPE or COPA or COPB1 or COPG2 or COPG1 or COPB2.
- D-glucitol [extracellular] => D-glucitol [cytosol]. (reversible), encoded by ARCN1 or COPE or COPA or COPB1 or COPG2 or COPG1 or COPB2.